Lipopolysaccharide Biosynthesis / Recycling in Peptostreptococcus russellii Calf135
Subsystem of EMBL GEMs Peptostreptococcus russellii Calf135, a genome-scale metabolic model of Peptostreptococcus russellii Calf135. It holds 4 reactions.
The model file names no subsystems; reactions are grouped by the subsystem or pathway that their identifiers have in BiGG, VMH, KEGG or MetaCyc, so a group may be only a fragment of its pathway.

- Undecaprenyl phosphate + UDPgalactose => UMP + Undecaprenyl-diphosphate-galactose in the cytosol. Galactosyltransferase LPS O antigen biosynthesis, no gene assigned.
- DTDP-L-rhamnose + Undecaprenyl-diphosphate-galactose => DTDP + H+ + Undecaprenyl-diphosphate-galactose-rhamnose in the cytosol. Rhamnosyl transferase LPS O antigen biosynthesis, no gene assigned.
- GDP-D-mannose + Undecaprenyl-diphosphate-galactose-rhamnose => GDP + H+ + Undecaprenyl-diphosphate-galactose-rhamnose-mannose in the cytosol. Mannosyl transferase LPS O antigen biosynthesis, no gene assigned.
- Undecaprenyl-diphosphate-galactose-rhamnose-mannose + CDP-abequose => CDP + H+ + Undecaprenyl diphosphate galactose-rhamnose-mannose-abequose in the cytosol. Abequosyl transferase LPS O antigen biosynthesis, no gene assigned.